# beta-Alanine Metabolism (SMP0453785)

Organism: Pseudobutyrivibrio ruminis AD2017
Category: Metabolite Pathway / Metabolic
Propagated by homology from SMP0000915

## Description
Beta-Alanine metabolism starts as a product of aspartate metabolism. Aspartate is decarboxylated by aspartate 1-decarboxylase, releasing carbon dioxide and beta-alanine. Beta-Alanine is then metabolized through a pantothenate synthease resulting in pantothenic acid. Pantothenic acid then undergoes phosphorylation through an ATP-driven pantothenate kinase, resulting in D-4-phosphopantothenate. Pantothenate, vitamin B5, is a precursor for synthesis of 4'-phosphopantetheine moiety of coenzyme A and acyl carrier protein. Plants and microorganisms can synthesize pantothenate de novo, but animals must obtain it from diet. Enzymes of beta-alanine metabolism are targets for anti-microbial drugs.